One subsystem of output_orthofinder_from_IAI1 (PaulineGHG/aucomana), a genome-scale metabolic model of an organism or community that the file does not name: 4 reactions and 4 genes.

reaction | equation | compartment | EC | gene rule | PMID
pyridoxal-pyridoxamine kinase/hydroxymethylpyrimidine kinase | ATP + 4-amino-2-methyl-5-pyrimidinemethanol => H+ + ADP + 4-amino-2-methyl-5-(phosphooxymethyl)pyrimidine | cytosol | - | (EcHS_A2553) or (EcHS_A2239) | -
bifunctional hydroxy-methylpyrimidine kinase and hydroxy-phosphomethylpyrimidine kinase | 4-amino-2-methyl-5-(phosphooxymethyl)pyrimidine + ATP => 4-amino-2-methyl-5-(diphosphooxymethyl)pyrimidine + ADP | cytosol | - | EcHS_A2239 | -
thiamin phosphate synthase (thiamin phosphate pyrophosphorylase) | 4-methyl-5-(2-phosphooxyethyl)thiazole + 4-amino-2-methyl-5-(diphosphooxymethyl)pyrimidine + H+ => thiamine phosphate + diphosphate | cytosol | - | EcHS_A4227 | -
hydoxyethylthiazole kinase | ATP + 5-(2-hydroxyethyl)-4-methylthiazole => H+ + ADP + 4-methyl-5-(2-phosphooxyethyl)thiazole | cytosol | - | EcHS_A2240 | -

Subsystem: thiamine formation from pyrithiamine and oxythiamine (yeast)